Model Exported from COBRA Toolbox (duartetorreserick/Genome-scale_metabolic_reconstruction): L-methionine biosynthesis I
Organism: an organism or community that the file does not name
3 reactions and 2 genes.
The model file names no subsystems; reactions are grouped by the subsystem or pathway that their identifiers have in BiGG, VMH, KEGG or MetaCyc, so a group may be only a fragment of its pathway.

- L-cystathionine => 2-aminoprop-2-enoate + L-homocysteine in the cytosol. RXN-15131, no gene assigned.
- 2-aminoprop-2-enoate => 2-iminopropanoate in the cytosol. RXN-15124, no gene assigned.
- H2O + 2-iminopropanoate => pyruvate + ammonium in the cytosol. RXN-15127 (EC 3.5.99.10), encoded by G_PHVUL.008G266800 [PHVUL.008G266800] or G_PHVUL.006G043400 [PHVUL.006G043400].

Genes: G_PHVUL.008G266800, G_PHVUL.006G043400